One subsystem of phaeogem Ectocarpus sp6 SP, a genome-scale metabolic model of Ectocarpus: 6 reactions and 3 genes.

reaction | equation | compartment | EC | gene rule | PMID
(Lea)-dependent (alpha-3/4)-fucosyltransferase | GDP-β-L-fucose + a type 1 histo-blood group antigen precursor disaccharide → a Lewis a epitope + GDP + H+ | cytosol | - | Ecto_sp6_S_contig5_13388_1 | -
RXN-18234 | GDP-β-L-fucose + a type 1 histo-blood group antigen precursor disaccharide → an H type 1 histo-blood group antigen + GDP + H+ | cytosol | - | (Ecto_sp6_S_contig25_7769_1) or (Ecto_sp6_S_contig27_8166_1) | -
RXN-18252 | GDP-β-L-fucose + an H type 1 histo-blood group antigen → a Lewis b epitope + GDP + H+ | cytosol | - | Ecto_sp6_S_contig5_13388_1 | -
RXN-18246 | GDP-β-L-fucose + a B type 1 histo-blood group antigen → a B (Lewis b) histo-blood group epitope + GDP + H+ | cytosol | - | Ecto_sp6_S_contig5_13388_1 | -
RXN-18247 | GDP-β-L-fucose + an A type 1 histo-blood group antigen → an N-acetyl-α-D-galactosaminyl-(1,3)[α-L-fucosyl-(1,2)]-β-D-galactosyl-(1,3)-[α-L-fucosyl-(1,4)]-N-acetyl-β-D-glucosamine-(1→protein] + GDP + H+ | cytosol | - | Ecto_sp6_S_contig5_13388_1 | -
RXN-18257 | GDP-β-L-fucose + an N-acetyl-α-neuraminyl-(2→3)-β-D-galactosyl-(1→3)-N-acetyl-β-D-glucosaminyl-R → a sialyl-Lewis a epitope + H+ + GDP | cytosol | - | Ecto_sp6_S_contig5_13388_1 | -

Subsystem: ABH and Lewis epitopes biosynthesis from type 1 precursor disaccharide